One subsystem of iYL1228 strain model KP9724, a genome-scale metabolic model of Klebsiella pneumoniae strain KP9724: 6 reactions and 7 genes.

reaction | equation | compartment | EC | gene rule | PMID
Inositol 2-dehydrogenase | Myo-Inositol + NAD+ => 2-Inosose + H+ + NADH | cytosol | 1.1.1.18 | KPN_00507 or KPN_04675 | -
2-Inosose dehydratase | 2-Inosose => D-2,3-Diketo 4-deoxy-epi-inositol + H2O | cytosol | 4.2.1.44 | KPN_04677 | -
D-2,3-Diketo 4-deoxy-epi-inositol dehydratase | D-2,3-Diketo 4-deoxy-epi-inositol + H2O => 2-Deoxy-5-keto-D-gluconic acid + H+ | cytosol | 3.7.1 | KPN_04671 and KPN_04674 | -
2-Deoxy-5-Keto-D-gluconate kinase | ATP C10H12N5O13P3 + 2-Deoxy-5-keto-D-gluconic acid => ADP C10H12N5O10P2 + 2-Deoxy-5-keto-D-gluconic acid 6-phosphate + H+ | cytosol | 2.7.1.92 | KPN_04673 | -
2-Deoxy-5-keto-D-gluconate 6-phosphate aldolase | 2-Deoxy-5-keto-D-gluconic acid 6-phosphate => Dihydroxyacetone phosphate + Malonate semialdehyde | cytosol | 4.1.2.29 | - | -
Methylmalonate-semialdehyde dehydrogenase (malonic semialdehyde) | CoA + Malonate semialdehyde + NAD+ => Acetyl-CoA + CO2 + NADH | cytosol | 1.2.1, 1.2.1.18, 1.2.1.27 | KPN_04670 | -

Subsystem: Inositol Metabolism